AGORA2 Streptococcus pyogenes str Manfredo, a genome-scale metabolic model of Streptococcus pyogenes str Manfredo: subsystems with one or two reactions

Benzoate degradation
1. 4-oxalocrotonate tautomerase (2HMCOXT), EC 5.3.2.6
   2-Hydroxymuconate <-> 4-Oxalocrotonate  (cytosol)
   Genes: SPYM_RS04780

Tryptophan metabolism
1. Acetyl Coenzyme A C-Acetyltransferase (ACACT1r), EC 2.3.1.9
   2 Acetyl-CoA <-> Acetoacetyl-CoA + CoA  (cytosol)
   Genes: (SPYM_RS00800 or SPYM_RS02450 or SPYM_RS07205) or (SPYM_RS02450 or SPYM_RS00800 or SPYM_RS07205)

Ascorbate and aldarate metabolism
1. L-ascorbate 6-phosphate lactonase (ASCBPL), EC 3.1.1.-
   L-ascorbate-6-phosphate + H2O -> 3-keto-L-gulonate-6-phosphate + H+  (cytosol)
   Genes: SPYM_RS00975

Beta-alanine metabolism
1. Aspartate 1-Decarboxylase (ASP1DC), EC 4.1.1.11, 4.1.1.15
   L-aspartate + H+ -> beta-alanine + CO2  (cytosol)

Biotin metabolism
1. biotin-carboxyl-carrier-protein:carbon-dioxide ligase (ADP-forming) (BTNCLi)
   Holocarboxylase (biotin covalent bound to Lys residue of apoC) + ATP + Bicarbonate -> ADP + Carboxybiotin-carboxyl-carrier protein + H+ + phosphate  (cytosol)
   Genes: SPYM_RS03905 and SPYM_RS02000 and SPYM_RS02010 and unknown gene

Heme synthesis
1. Coproporphyrinogen Oxidase (O2 Required) (CPPPGO), EC 1.3.3.3
   Coproporphyrinogen III + 2 H+ + O2 -> 2 CO2 + 2 H2O + Protoporphyrinogen IX  (cytosol)
   Genes: SPYM_RS05095

Drug metabolism
1. Cytidine Deaminase (Gemcitabine) (DFDCYTDD)
   Gemcitabine + H2O + H+ -> 2,2-Difluorodeoxyuridine + Ammonium  (cytosol)
   Genes: 160491.19.893.peg
2. B-Galactosidase (Lactulose), Extracellular (GALASE_LACTLe)
   H2O + Lactulose -> D-Fructose + D-Galactose  (extracellular space)
   Genes: 160491.19.585_8.peg

Nucleotide sugar metabolism
1. Glucose-1-Phosphate Thymidylyltransferase (G1PTT), EC 2.7.7.24
   dTTP + D-Glucose 1-phosphate + H+ -> dTDP-glucose(2-) + Diphosphate  (cytosol)
   Genes: SPYM_RS05465
2. DTDPglucose 4, 6-Dehydratase (TDPGDH), EC 4.2.1.46
   dTDP-glucose(2-) -> dTDP-4-dehydro-6-deoxy-alpha-D-glucose(2-) + H2O  (cytosol)
   Genes: SPYM_RS05455

Urea cycle
1. L-Glutamate 5-Semialdehyde Dehydratase (Spontaneous) (G5SADs)
   L-Glutamate 5-semialdehyde -> 1-Pyrroline-5-carboxylate + H2O + H+  (cytosol)
2. ornithine carbamoyltransferase (OCBT), EC 2.1.3.3
   Carbamoyl phosphate + Ornithine <-> L-citrulline + H+ + phosphate  (cytosol)
   Genes: SPYM_RS03105

Glycine, serine, alanine, and threonine metabolism
1. Glycine Hydroxymethyltransferase, Reversible (GHMT2r), EC 2.1.2.1
   L-serine + 5,6,7,8-Tetrahydrofolate <-> Glycine + H2O + 5,10-Methylenetetrahydrofolate  (cytosol)
   Genes: SPYM_RS04750

tRNA Charging
1. Glutamyl-tRNA synthetase (GLUTRS), EC 6.1.1.17
   ATP + L-glutamate + tRNA (Glu) -> AMP + L-Glutamyl-tRNA(Glu) + Diphosphate  (cytosol)
   Genes: SPYM_RS01110

Miscellaneous
1. Carboxylic Acid Dissociation (H2CO3D), EC 4.2.1.1
   CO2 + H2O <-> H+ + Bicarbonate  (cytosol)
   Genes: SPYM_RS01100

Lysine metabolism
1. L-2-Amino-6-oxopimelate conversion to 2,3,4,5-Tetrahydrodipicolinate (spontaneous) (L2A6ODs)
   L-2-Amino-6-oxopimelate -> H2O + H+ + 2,3,4,5-Tetrahydrodipicolinate  (cytosol)

Unassigned
1. Oxaloacetate Decarboxylase (OAADC), EC 1.1.1.38, 1.1.1.40, 4.1.1.-, 4.1.1.3
   H+ + Oxaloacetate -> CO2 + Pyruvate  (cytosol)
   Genes: (SPYM_RS04655 or SPYM_RS04580) or (SPYM_RS04645 or SPYM_RS04615) or (SPYM_RS04610 or SPYM_RS04640)
2. ATP:(R)-Glycerate 3-Phosphotransferase Ec:2.7.1.31 (r0339)
   ATP + D-glycerate -> 3-Phospho-D-glycerate + ADP + H+  (cytosol)
   Genes: SPYM_RS08040

Oxidative phosphorylation
1. Inorganic Diphosphatase (PPA), EC 3.6.1.1
   H2O + Diphosphate -> H+ + 2 phosphate  (cytosol)
   Genes: SPYM_RS07725

Lipoate metabolism
1. RE1944 (RE1944C), EC 2.3.1.65
   ATP + Lipoate <-> lipoyl-AMP(1-) + Diphosphate  (cytosol)
   Genes: SPYM_RS05130 or SPYM_RS04490

ROS detoxification
1. Superoxide Dismutase (SPODM), EC 1.15.1.1
   2 H+ + 2 superoxide -> Hydrogen peroxide + O2  (cytosol)
   Genes: SPYM_RS03735
2. hydrogen peroxide reductase (thioredoxin) (THIORDXi), EC 1.11.1.7
   Hydrogen peroxide + Reduced thioredoxin -> 2 H2O + Oxidized thioredoxin  (cytosol)
   Genes: SPYM_RS01675

Thiamine metabolism
1. thiazole phosphate synthesis (THZPSN)
   ATP + L-cysteine + 1-deoxy-D-xylulose 5-phosphate + L-tyrosine -> 4-Hydroxy-benzyl alcohol + 4-Methyl-5-(2-phosphoethyl)-thiazole + L-alanine + AMP + CO2 + H2O + H+ + Diphosphate  (cytosol)
   Genes: unknown genes and SPYM_RS04855 and unknown genes
2. Thiamin Pyrophosphokinase (Ec 2.7.6.2) (TMDPK)
   ATP + Thiamin -> AMP + H+ + Thiamine diphosphate  (cytosol)
   Genes: SPYM_RS01215

Others
1. Peptide-methionine thioredoxin-disulfide S-oxidoreductase (TRDOXOX)
   H2O + Peptide-L-methionine + Oxidized thioredoxin <-> Peptide-L-methionine (R)-S-oxide + Reduced thioredoxin  (cytosol)
   Genes: SPYM_RS05065 or SPYM_RS03060

Sulfur metabolism
1. Thioredoxin reductase (EC 1.8.1.9) (TRDRr)
   H+ + NADPH + Oxidized thioredoxin <-> NADP+ + Reduced thioredoxin  (cytosol)
   Genes: SPYM_RS02370 or SPYM_RS05845

Tyrosine metabolism
1. Tyrosine Transaminase (TYRTA), EC 2.6.1.1, 2.6.1.5, 2.6.1.57, 2.6.1.9
   2-Oxoglutarate + L-tyrosine <-> 3-(4-hydroxyphenyl)pyruvate + L-glutamate  (cytosol)
   Genes: SPYM_RS06705